One subsystem of Path2Models BMID000000141015, a genome-scale metabolic model of Shewanella sp. (strain MR-4): 1 reaction.
The model assigns no subsystems; reactions are grouped by the KEGG pathway of their KEGG reaction, so a group may be only a fragment of its pathway. Arrows are two-way because the pipeline did not curate directions.

1. 2-trans,6-trans-farnesol:NADP+ 1-oxidoreductase, EC 1.1.1.216
   H(+) + (2E,6E)-farnesal + NADPH <=> (2E,6E)-farnesol + NADP(+)  (intracellular)

Subsystem: Sesquiterpenoid and triterpenoid biosynthesis